Transport, extracellular in an organism or community that the file does not name
Subsystem of ZS_bin_24_pep (JianfengLiu1/Biohydrogen_GEMs_iMeta), a genome-scale metabolic model of an organism or community that the file does not name. It holds 23 reactions and 15 genes.
The model file names no subsystems; reactions are grouped by the subsystem or pathway that their identifiers have in BiGG, VMH, KEGG or MetaCyc, so a group may be only a fragment of its pathway.

1. Acetaldehyde reversible transport
   Acetaldehyde [extracellular space] <=> Acetaldehyde [cytosol]
   Genes: none (spontaneous)

2. Alanine-Sodium symporter
   L-Alanine [extracellular space] + Sodium [extracellular space] => L-Alanine [cytosol] + Sodium [cytosol]
   Genes: ZS_bin_24_GM000149

3. L arganine reversible transport via proton symport
   L-Arginine [extracellular space] + H+ [extracellular space] => L-Arginine [cytosol] + H+ [cytosol]
   Genes: ZS_bin_24_GM000554 or ZS_bin_24_GM000643

4. L-asparagine transport in via sodium symport
   L-Asparagine [extracellular space] + Sodium [extracellular space] => L-Asparagine [cytosol] + Sodium [cytosol]
   Genes: ZS_bin_24_GM000149

5. Benzoate transport (diffusion)
   Benzoate [extracellular space] <=> Benzoate [cytosol]
   Genes: none (spontaneous)

6. Choline transport via proton symport
   Choline [extracellular space] + H+ [extracellular space] => Choline [cytosol] + H+ [cytosol]
   Genes: ZS_bin_24_GM000653

7. CO2 transporter via diffusion
   CO2 [extracellular space] <=> CO2 [cytosol]
   Genes: none (spontaneous)

8. Deoxyribose transport via ABC system
   ATP [cytosol] + Deoxyribose [extracellular space] + H2O [cytosol] => ADP [cytosol] + Deoxyribose [cytosol] + H+ [cytosol] + Phosphate [cytosol]
   Genes: ZS_bin_24_GM000555 and ZS_bin_24_GM000556

9. Iron  II  transport
   Fe2+ [extracellular space] => Fe2+ [cytosol]
   Genes: ZS_bin_24_GM000286 or ZS_bin_24_GM000700

10. Glycine transport via sodium symport
   Glycine [extracellular space] + Sodium [extracellular space] => Glycine [cytosol] + Sodium [cytosol]
   Genes: ZS_bin_24_GM000149

11. H2O transport via diffusion
   H2O [extracellular space] <=> H2O [cytosol]
   Genes: none (spontaneous)

12. L lysine reversible transport via proton symport
   H+ [extracellular space] + L-Lysine [extracellular space] => H+ [cytosol] + L-Lysine [cytosol]
   Genes: ZS_bin_24_GM000554

13. LYStiDF
   L-Lysine [extracellular space] <=> L-Lysine [cytosol]
   Genes: ZS_bin_24_GM000554

14. Maltose transport in via proton symport
   H+ [extracellular space] + Maltose [extracellular space] => H+ [cytosol] + Maltose [cytosol]

15. Sodium proton antiporter  HNA is 11
   H+ [extracellular space] + Sodium [cytosol] => H+ [cytosol] + Sodium [extracellular space]
   Genes: ZS_bin_24_GM000361 or ZS_bin_24_GM000462 or ZS_bin_24_GM000651

16. L proline reversible transport via proton symport
   H+ [extracellular space] + L-Proline [extracellular space] => H+ [cytosol] + L-Proline [cytosol]
   Genes: ZS_bin_24_GM000492 or ZS_bin_24_GM000757 or ZS_bin_24_GM000922

17. Na+/Proline-L symporter
   Sodium [extracellular space] + L-Proline [extracellular space] => Sodium [cytosol] + L-Proline [cytosol]
   Genes: ZS_bin_24_GM000056 or ZS_bin_24_GM000922

Boundary reactions, cytosol, both ways: N-Acetyl-L-glutamate; Glycerol; 4-Aminobutanal.

Boundary reactions, extracellular space, both ways: Glycolate; Octadecenoate (n-C18:1).

Boundary reactions, extracellular space, leaves the system: NMN.

Genes: ZS_bin_24_GM000149, ZS_bin_24_GM000554, ZS_bin_24_GM000643, ZS_bin_24_GM000653, ZS_bin_24_GM000555, ZS_bin_24_GM000556, ZS_bin_24_GM000286, ZS_bin_24_GM000700, ZS_bin_24_GM000361, ZS_bin_24_GM000462, ZS_bin_24_GM000651, ZS_bin_24_GM000492, ZS_bin_24_GM000757, ZS_bin_24_GM000922, ZS_bin_24_GM000056